Pathway: Microbial metabolism in diverse environments - Sediminicola sp. YIK13 (part 2 of 2)
KEGG pathway syi01120
Organism: Sediminicola sp. YIK13 (Prokaryotes > Bacteria > Bacteroidota > Sediminicola)
Derived from the reference map by orthology, which does not show that the pathway is active here.

Further reactions:
* 4-Aminobutanoate <=> Succinate semialdehyde. 4-Aminobutanoate + 2-Oxoglutarate <=> Succinate semialdehyde + L-Glutamate (R01648, EC 2.6.1.19). Catalysed by 4-aminobutyrate aminotransferase / (S)-3-amino-2-methylpropionate transaminase / 5-aminovalerate transaminase: SB49_14360.
* L-Glutamate <=> L-Glutamyl-tRNA(Glu). tRNA(Glu) + L-Glutamate + ATP <=> L-Glutamyl-tRNA(Glu) + Diphosphate + AMP (R05578, EC 6.1.1.17). Catalysed by glutamyl-tRNA synthetase: SB49_12120.
* L-Glutamyl-tRNA(Glu) <=> (S)-4-Amino-5-oxopentanoate. L-Glutamyl-tRNA(Glu) + NADPH + H+ <=> (S)-4-Amino-5-oxopentanoate + tRNA(Glu) + NADP+ (R04109, EC 1.2.1.70). Catalysed by glutamyl-tRNA reductase: SB49_11460.
* (S)-4-Amino-5-oxopentanoate <=> 5-Aminolevulinate. 5-Aminolevulinate <=> (S)-4-Amino-5-oxopentanoate (R02272, EC 5.4.3.8). Catalysed by glutamate-1-semialdehyde 2,1-aminomutase: SB49_09240.
* 5-Aminolevulinate <=> Porphobilinogen. 2 5-Aminolevulinate <=> Porphobilinogen + 2 H2O (R00036, EC 4.2.1.24). Catalysed by porphobilinogen synthase: SB49_11495.
* Porphobilinogen <=> Hydroxymethylbilane. 4 Porphobilinogen + H2O <=> Hydroxymethylbilane + 4 Ammonia (R00084, EC 2.5.1.61). Catalysed by hydroxymethylbilane synthase: SB49_11465.
* Hydroxymethylbilane <=> Uroporphyrinogen III. Hydroxymethylbilane <=> Uroporphyrinogen III + H2O (R03165, EC 4.2.1.75). Catalysed by uroporphyrinogen-III synthase: SB49_11470, SB49_13775.
* Uroporphyrinogen III <=> Precorrin 2. 2 S-Adenosyl-L-methionine + Uroporphyrinogen III <=> 2 S-Adenosyl-L-homocysteine + Precorrin 2 (R03194, EC 2.1.1.107). Catalysed by uroporphyrin-III C-methyltransferase: SB49_15240.
* Isocitrate <=> Glyoxylate. Isocitrate <=> Succinate + Glyoxylate (R00479, EC 4.1.3.1). Catalysed by isocitrate/methylisocitrate lyase: SB49_15580.
* 3-Phospho-D-glycerate <=> 3-Phosphonooxypyruvate. 3-Phospho-D-glycerate + NAD+ <=> 3-Phosphonooxypyruvate + NADH + H+ (R01513, EC 1.1.1.95). Catalysed by D-3-phosphoglycerate dehydrogenase / 2-oxoglutarate reductase: SB49_04655, SB49_05655, SB49_10390.
* D-Glyceraldehyde 3-phosphate <=> 3-Phospho-D-glycerate. D-Glyceraldehyde 3-phosphate + NADP+ + H2O <=> 3-Phospho-D-glycerate + NADPH + H+ (R01058, EC 1.2.1.9). Catalysed by glyceraldehyde-3-phosphate dehydrogenase (NADP+): SB49_03470.
* D-Ribose 5-phosphate <=> 5-Phospho-alpha-D-ribose 1-diphosphate. ATP + D-Ribose 5-phosphate <=> AMP + 5-Phospho-alpha-D-ribose 1-diphosphate (R01049, EC 2.7.6.1). Catalysed by ribose-phosphate pyrophosphokinase: SB49_10320.
* L-Serine <=> O-Acetyl-L-serine. L-Serine + Acetyl-CoA <=> O-Acetyl-L-serine + CoA (R00586, EC 2.3.1.30). Catalysed by serine O-acetyltransferase: SB49_04370.
* L-Serine <=> 5,10-Methylenetetrahydromethanopterin. L-Serine + 5,6,7,8-Tetrahydromethanopterin <=> 5,10-Methylenetetrahydromethanopterin + Glycine + H2O (R09099, EC 2.1.2.1). Catalysed by glycine hydroxymethyltransferase: glyA.
* 2-Phospho-D-glycerate <=> 3-Phospho-D-glycerate (R01518, EC 5.4.2.12). Catalysed by 2,3-bisphosphoglycerate-independent phosphoglycerate mutase: SB49_00475.
* alpha-D-Glucose 6-phosphate <=> beta-D-Fructose 6-phosphate (R02740, EC 5.3.1.9). Catalysed by glucose-6-phosphate isomerase: pgi.
* Homogentisate <=> 4-Maleylacetoacetate. Homogentisate + Oxygen <=> 4-Maleylacetoacetate (R02519, EC 1.13.11.5). Catalysed by homogentisate 1,2-dioxygenase: SB49_10025.
* 3,4-Dihydroxybenzoate <=> 3-Carboxy-cis,cis-muconate. 3,4-Dihydroxybenzoate + Oxygen <=> 3-Carboxy-cis,cis-muconate (R01631, EC 1.13.11.3). Catalysed by protocatechuate 3,4-dioxygenase, beta subunit: SB49_01360.
* D-Gluconic acid <=> 6-Phospho-D-gluconate. ATP + D-Gluconic acid <=> ADP + 6-Phospho-D-gluconate (R01737, EC 2.7.1.12). Catalysed by gluconokinase: SB49_05315.
* L-Aspartate 4-semialdehyde <=> (2S,4S)-4-Hydroxy-2,3,4,5-tetrahydrodipicolinate. L-Aspartate 4-semialdehyde + Pyruvate <=> (2S,4S)-4-Hydroxy-2,3,4,5-tetrahydrodipicolinate + H2O (R10147, EC 4.3.3.7). Catalysed by 4-hydroxy-tetrahydrodipicolinate synthase: SB49_05380.
* L-2,4-Diaminobutanoate <=> 1,3-Diaminopropane. L-2,4-Diaminobutanoate <=> 1,3-Diaminopropane + CO2 (R07650, EC 4.1.1.86). Catalysed by L-2,4-diaminobutyrate decarboxylase: SB49_05955.
* 3-Hydroxypimeloyl-CoA <=> 3-Oxopimeloyl-CoA. 3-Hydroxypimeloyl-CoA + NAD+ <=> 3-Oxopimeloyl-CoA + NADH + H+ (R05305, EC 1.1.1.35). Catalysed by 3-hydroxyacyl-CoA dehydrogenase: SB49_05935.
* 3-Oxopimeloyl-CoA <=> Glutaryl-CoA. 3-Oxopimeloyl-CoA + CoA <=> Glutaryl-CoA + Acetyl-CoA (R05586, EC 2.3.1.16). Catalysed by acetyl-CoA acyltransferase: SB49_05945.
* Ammonia <=> L-Glutamine. ATP + L-Glutamate + Ammonia <=> ADP + Orthophosphate + L-Glutamine (R00253, EC 6.3.1.2). Catalysed by glutamine synthetase: SB49_07545, SB49_07550.
* Acrylic acid <=> Acrylamide. Acrylic acid + Ammonia <=> Acrylamide + H2O (R05551, EC 3.5.1.4). Catalysed by amidase: SB49_01230.
* 3'-Phosphoadenylyl sulfate <=> Adenylyl sulfate. 3'-Phosphoadenylyl sulfate + H2O <=> Adenylyl sulfate + Orthophosphate (R00508, EC 3.1.3.7). Catalysed by bifunctional oligoribonuclease and PAP phosphatase NrnA: SB49_06630.
* O-Succinyl-L-homoserine + Hydrogen sulfide <=> L-Homocysteine + Succinate (R01288, EC 2.5.1.-). Catalysed by O-succinylhomoserine sulfhydrylase: SB49_15205.
* Hydrogen sulfide <=> Polysulfide. n Hydrogen sulfide + n Quinone <=> Polysulfide + n Hydroquinone (R10152, EC 1.8.5.4). Catalysed by sulfide:quinone oxidoreductase: SB49_14415.
* Methanethiol <=> Dimethyl sulfide. S-Adenosyl-L-methionine + Methanethiol <=> S-Adenosyl-L-homocysteine + Dimethyl sulfide (R11546, EC 2.1.1.334). Catalysed by methanethiol S-methyltransferase: SB49_15690.
* Thiosulfate <=> Sulfite. Thiosulfate + Cyanide ion <=> Sulfite + Thiocyanate (R01931, EC 2.8.1.1). Catalysed by thiosulfate/3-mercaptopyruvate sulfurtransferase: SB49_07000; thiosulfate sulfurtransferase: SB49_08950.
* UDP-glucose <=> UDP-glucuronate. UDP-glucose + H2O + 2 NAD+ <=> UDP-glucuronate + 2 NADH + 2 H+ (R00286, EC 1.1.1.22). Catalysed by UDPglucose 6-dehydrogenase: SB49_02450.
* (R)-Lactate <=> Pyruvate. (R)-Lactate + NAD+ <=> Pyruvate + NADH + H+ (R00704, EC 1.1.1.28). Catalysed by D-lactate dehydrogenase: SB49_08215.
* Ethanol <=> Acetaldehyde. Ethanol + NADP+ <=> Acetaldehyde + NADPH + H+ (R00746, EC 1.1.1.2). Catalysed by alcohol dehydrogenase (NADP+): SB49_06165.
* Ethanol <=> Acetaldehyde. Ethanol + NAD+ <=> Acetaldehyde + NADH + H+ (R00754, EC 1.1.1.1). Catalysed by alcohol dehydrogenase, propanol-preferring: SB49_09405.
* D-Fructose 1-phosphate <=> Glycerone phosphate. D-Fructose 1-phosphate <=> Glycerone phosphate + D-Glyceraldehyde (R02568, EC 4.1.2.13). Catalysed by fructose-bisphosphate aldolase, class II: SB49_00360.
* D-Glucose 1-phosphate <=> alpha-D-Glucose. D-Glucose 1-phosphate + H2O <=> alpha-D-Glucose + Orthophosphate (R00947, EC 3.1.3.10). Catalysed by glucose-1-phosphatase: SB49_05430.
* alpha-D-Glucose <=> beta-D-Glucose (R01602, EC 5.1.3.3). Catalysed by aldose 1-epimerase: SB49_06930.
* beta-D-Glucose <=> beta-D-Glucose 6-phosphate. ATP + beta-D-Glucose <=> ADP + beta-D-Glucose 6-phosphate (R01600, EC 2.7.1.2). Catalysed by glucokinase: SB49_03100.
* beta-D-Glucose <=> beta-D-Glucose 6-phosphate. Polyphosphate + beta-D-Glucose <=> Polyphosphate + beta-D-Glucose 6-phosphate (R02187, EC 2.7.1.63). Catalysed by polyphosphate glucokinase: SB49_07915.
* alpha-D-Glucose <=> alpha-D-Glucose 6-phosphate. ATP + alpha-D-Glucose <=> ADP + alpha-D-Glucose 6-phosphate (R01786, EC 2.7.1.2). Catalysed by glucokinase: SB49_03100.
* alpha-D-Glucose <=> alpha-D-Glucose 6-phosphate. Polyphosphate + alpha-D-Glucose <=> Polyphosphate + alpha-D-Glucose 6-phosphate (R02189, EC 2.7.1.63). Catalysed by polyphosphate glucokinase: SB49_07915.
* D-Glucose 1-phosphate <=> alpha-D-Glucose 6-phosphate (R00959, EC 5.4.2.2). Catalysed by phosphoglucomutase: SB49_05880.
* Pyridoxamine <=> Pyridoxal. Pyridoxamine + H2O + Oxygen <=> Pyridoxal + Ammonia + Hydrogen peroxide (R01710, EC 1.4.3.5). Catalysed by pyridoxamine 5'-phosphate oxidase: SB49_01705, SB49_01950.
* Pyridoxine <=> Pyridoxal. Pyridoxine + Oxygen <=> Pyridoxal + Hydrogen peroxide (R01711, EC 1.4.3.5). Catalysed by pyridoxamine 5'-phosphate oxidase: SB49_01705, SB49_01950.
* L-Homoserine <=> O-Phospho-L-homoserine. ATP + L-Homoserine <=> ADP + O-Phospho-L-homoserine (R01771, EC 2.7.1.39). Catalysed by homoserine kinase: SB49_02105.
* O-Phospho-L-homoserine <=> L-Threonine. O-Phospho-L-homoserine + H2O <=> L-Threonine + Orthophosphate (R01466, EC 4.2.3.1). Catalysed by threonine synthase: SB49_02100.
* L-Threonine <=> Glycine. L-Threonine <=> Glycine + Acetaldehyde (R00751, EC 4.1.2.48). Catalysed by threonine aldolase: SB49_04900.
* L-Homoserine <=> L-Aspartate 4-semialdehyde. L-Homoserine + NAD+ <=> L-Aspartate 4-semialdehyde + NADH + H+ (R01773, EC 1.1.1.3). Catalysed by bifunctional aspartokinase / homoserine dehydrogenase 1: SB49_02110, SB49_15200.
* L-Homoserine <=> L-Aspartate 4-semialdehyde. L-Homoserine + NADP+ <=> L-Aspartate 4-semialdehyde + NADPH + H+ (R01775, EC 1.1.1.3). Catalysed by bifunctional aspartokinase / homoserine dehydrogenase 1: SB49_02110, SB49_15200.
* LL-2,6-Diaminoheptanedioate <=> meso-2,6-Diaminoheptanedioate (R02735, EC 5.1.1.7). Catalysed by diaminopimelate epimerase: SB49_05480.
* meso-2,6-Diaminoheptanedioate <=> L-Lysine. meso-2,6-Diaminoheptanedioate <=> L-Lysine + CO2 (R00451, EC 4.1.1.20). Catalysed by diaminopimelate decarboxylase: SB49_07145.
* D-Allose 6-phosphate <=> D-Allulose 6-phosphate (R09030, EC 5.3.1.6). Catalysed by ribose 5-phosphate isomerase B: SB49_12165.
* 3-Hydroxy-3-(4-methylpent-3-en-1-yl)glutaryl-CoA <=> 7-Methyl-3-oxo-6-octenoyl-CoA. 3-Hydroxy-3-(4-methylpent-3-en-1-yl)glutaryl-CoA <=> 7-Methyl-3-oxo-6-octenoyl-CoA + Acetate (R08090, EC 4.1.3.4). Catalysed by hydroxymethylglutaryl-CoA lyase: SB49_07185.
* 7-Methyl-3-oxo-6-octenoyl-CoA <=> 5-Methylhex-4-enoyl-CoA + Acetyl-CoA. 7-Methyl-3-oxo-6-octenoyl-CoA + CoA <=> 5-Methylhex-4-enoyl-CoA + Acetyl-CoA (R08091, EC 2.3.1.16). Catalysed by acetyl-CoA acyltransferase: SB49_05945.
* 5-Methyl-3-oxo-4-hexenoyl-CoA <=> 3-Methylcrotonyl-CoA. 5-Methyl-3-oxo-4-hexenoyl-CoA + CoA <=> 3-Methylcrotonyl-CoA + Acetyl-CoA (R08095, EC 2.3.1.16). Catalysed by acetyl-CoA acyltransferase: SB49_05945.
* O-Phospho-L-serine <=> 3-Phosphonooxypyruvate. O-Phospho-L-serine + 2-Oxoglutarate <=> 3-Phosphonooxypyruvate + L-Glutamate (R04173, EC 2.6.1.52). Catalysed by phosphoserine aminotransferase: SB49_04650.
* 2,3,4,5-Tetrahydrodipicolinate <=> (2S,4S)-4-Hydroxy-2,3,4,5-tetrahydrodipicolinate. 2,3,4,5-Tetrahydrodipicolinate + NAD+ + H2O <=> (2S,4S)-4-Hydroxy-2,3,4,5-tetrahydrodipicolinate + NADH + H+ (R04198, EC 1.17.1.8). Catalysed by 4-hydroxy-tetrahydrodipicolinate reductase: SB49_01255, SB49_06550.
* 2,3,4,5-Tetrahydrodipicolinate <=> (2S,4S)-4-Hydroxy-2,3,4,5-tetrahydrodipicolinate. 2,3,4,5-Tetrahydrodipicolinate + NADP+ + H2O <=> (2S,4S)-4-Hydroxy-2,3,4,5-tetrahydrodipicolinate + NADPH + H+ (R04199, EC 1.17.1.8). Catalysed by 4-hydroxy-tetrahydrodipicolinate reductase: SB49_01255, SB49_06550.
* Protoanemonin <=> cis-Acetylacrylate. Protoanemonin + H2O <=> cis-Acetylacrylate (R05510, EC 3.1.1.45). Catalysed by carboxymethylenebutenolidase: SB49_10230.
* 2,3,4,5-Tetrahydrodipicolinate <=> N-Succinyl-2-L-amino-6-oxoheptanedioate. Succinyl-CoA + 2,3,4,5-Tetrahydrodipicolinate + H2O <=> CoA + N-Succinyl-2-L-amino-6-oxoheptanedioate (R04365, EC 2.3.1.117). Catalysed by 2,3,4,5-tetrahydropyridine-2,6-dicarboxylate N-succinyltransferase: SB49_07045.
* N-Succinyl-LL-2,6-diaminoheptanedioate <=> N-Succinyl-2-L-amino-6-oxoheptanedioate. N-Succinyl-LL-2,6-diaminoheptanedioate + 2-Oxoglutarate <=> N-Succinyl-2-L-amino-6-oxoheptanedioate + L-Glutamate (R04475, EC 2.6.1.17). Catalysed by acetylornithine/N-succinyldiaminopimelate aminotransferase: SB49_06705, SB49_09860.
* cis-4-Carboxymethylenebut-2-en-4-olide <=> 2-Maleylacetate. cis-4-Carboxymethylenebut-2-en-4-olide + H2O <=> 2-Maleylacetate (R03893, EC 3.1.1.45). Catalysed by carboxymethylenebutenolidase: SB49_10230.
* Chloroacetaldehyde <=> Chloroacetic acid. Chloroacetaldehyde + NAD+ + H2O <=> Chloroacetic acid + NADH + H+ (R05286, EC 1.2.1.3). Catalysed by aldehyde dehydrogenase (NAD+): SB49_03440.
* Chloroacetic acid <=> Glycolate. Chloroacetic acid + H2O <=> Glycolate + Hydrochloric acid (R05287, EC 3.8.1.2). Catalysed by 2-haloacid dehalogenase: SB49_04140.
* trans-3-Chloro-2-propene-1-ol <=> trans-3-Chloroallyl aldehyde. trans-3-Chloro-2-propene-1-ol + NAD+ <=> trans-3-Chloroallyl aldehyde + NADH + H+ (R05233, EC 1.1.1.1). Catalysed by alcohol dehydrogenase, propanol-preferring: SB49_09405.
* trans-3-Chloroallyl aldehyde <=> trans-3-Chloroacrylic acid. trans-3-Chloroallyl aldehyde + H2O <=> trans-3-Chloroacrylic acid + 2 H+ (R05237, EC 1.2.1.3). Catalysed by aldehyde dehydrogenase (NAD+): SB49_03440.
* cis-3-Chloro-2-propene-1-ol <=> cis-3-Chloroallyl aldehyde. cis-3-Chloro-2-propene-1-ol + NAD+ <=> cis-3-Chloroallyl aldehyde + NADH + H+ (R05234, EC 1.1.1.1). Catalysed by alcohol dehydrogenase, propanol-preferring: SB49_09405.
* cis-3-Chloroallyl aldehyde <=> cis-3-Chloroacrylic acid. cis-3-Chloroallyl aldehyde + H2O <=> cis-3-Chloroacrylic acid + 2 H+ (R05238, EC 1.2.1.3). Catalysed by aldehyde dehydrogenase (NAD+): SB49_03440.
* Benzoylacetyl-CoA <=> Benzoyl-CoA. Benzoylacetyl-CoA + CoA <=> Benzoyl-CoA + Acetyl-CoA (R05506, EC 2.3.1.16). Catalysed by acetyl-CoA acyltransferase: SB49_05945.
* cis-2-Chloro-4-carboxymethylenebut-2-en-1,4-olide <=> 2-Chloromaleylacetate. cis-2-Chloro-4-carboxymethylenebut-2-en-1,4-olide + H2O <=> 2-Chloromaleylacetate (R05511, EC 3.1.1.45). Catalysed by carboxymethylenebutenolidase: SB49_10230.
* trans-4-Carboxymethylenebut-2-en-4-olide <=> 2-Maleylacetate. trans-4-Carboxymethylenebut-2-en-4-olide + H2O <=> 2-Maleylacetate (R06838, EC 3.1.1.45). Catalysed by carboxymethylenebutenolidase: SB49_10230.
* 2,5-Dichloro-carboxymethylenebut-2-en-4-olide <=> 2,5-Dichloro-4-oxohex-2-enedioate. 2,5-Dichloro-carboxymethylenebut-2-en-4-olide + H2O <=> 2,5-Dichloro-4-oxohex-2-enedioate (R06835, EC 3.1.1.45). Catalysed by carboxymethylenebutenolidase: SB49_10230.
* 1-Hydroxymethylnaphthalene <=> 1-Naphthaldehyde. 1-Hydroxymethylnaphthalene + NAD+ <=> 1-Naphthaldehyde + NADH + H+ (R06917, EC 1.1.1.1). Catalysed by alcohol dehydrogenase, propanol-preferring: SB49_09405.
* (2-Naphthyl)methanol <=> 2-Naphthaldehyde. (2-Naphthyl)methanol + NAD+ <=> 2-Naphthaldehyde + NADH + H+ (R06927, EC 1.1.1.1). Catalysed by alcohol dehydrogenase, propanol-preferring: SB49_09405.
* 2-Phenylacetamide <=> Phenylacetic acid. 2-Phenylacetamide + H2O <=> Phenylacetic acid + Ammonia (R02540, EC 3.5.1.4). Catalysed by amidase: SB49_01230.
* Benzamide <=> Benzoate. Benzamide + H2O <=> Benzoate + Ammonia (R05590, EC 3.5.1.4). Catalysed by amidase: SB49_01230.
* Trinitrotoluene <=> 4-Hydroxylamino-2,6-dinitrotoluene. Trinitrotoluene + 2 NADPH + 2 H+ <=> 4-Hydroxylamino-2,6-dinitrotoluene + 2 NADP+ + H2O (R08014, EC 1.-.-.-). Catalysed by N-ethylmaleimide reductase: SB49_04010.
* Trinitrotoluene <=> 4-Hydroxylamino-2,6-dinitrotoluene. Trinitrotoluene + 2 NADH + 2 H+ <=> 4-Hydroxylamino-2,6-dinitrotoluene + 2 NAD+ + H2O (R08017, EC 1.-.-.-). Catalysed by N-ethylmaleimide reductase: SB49_04010.
* Trinitrotoluene <=> 2-Hydroxylamino-4,6-dinitrotoluene. Trinitrotoluene + 2 NADH + 2 H+ <=> 2-Hydroxylamino-4,6-dinitrotoluene + 2 NAD+ + H2O (R08042, EC 1.-.-.-). Catalysed by N-ethylmaleimide reductase: SB49_04010.
* 5-Fluoromuconolactone <=> 2-Maleylacetate. 5-Fluoromuconolactone + H2O <=> 2-Maleylacetate + Hydrofluoric acid (R08120, EC 3.1.1.45). Catalysed by carboxymethylenebutenolidase: SB49_10230.
* 4-Fluoromuconolactone <=> 2-Maleylacetate. 4-Fluoromuconolactone + H2O <=> 2-Maleylacetate + Hydrofluoric acid (R08121, EC 3.1.1.45). Catalysed by carboxymethylenebutenolidase: SB49_10230.
* 2,3,5-Trichlorodienelactone <=> 2,3,5-Trichloromaleylacetate. 2,3,5-Trichlorodienelactone + H2O <=> 2,3,5-Trichloromaleylacetate (R09136, EC 3.1.1.45). Catalysed by carboxymethylenebutenolidase: SB49_10230.
* 3-Chloro-2-methyldienelactone <=> 3-Chloro-2-methylmaleylacetate. 3-Chloro-2-methyldienelactone + H2O <=> 3-Chloro-2-methylmaleylacetate (R09220, EC 3.1.1.45). Catalysed by carboxymethylenebutenolidase: SB49_10230.
* 2-Chloro-5-methyl-cis-dienelactone <=> 2-Chloro-5-methylmaleylacetate. 2-Chloro-5-methyl-cis-dienelactone + H2O <=> 2-Chloro-5-methylmaleylacetate (R09222, EC 3.1.1.45). Catalysed by carboxymethylenebutenolidase: SB49_10230.
* D-erythro-3-Hydroxyaspartate <=> Glyoxylate + Glycine. D-erythro-3-Hydroxyaspartate <=> Glycine + Glyoxylate (R09718, EC 4.1.3.41). Catalysed by 3-hydroxy-D-aspartate aldolase: SB49_03920.
* 3,24-Dioxocholest-4-en-26-oyl-CoA <=> 3-Oxochol-4-en-24-oyl-CoA. 3,24-Dioxocholest-4-en-26-oyl-CoA + CoA <=> 3-Oxochol-4-en-24-oyl-CoA + Propanoyl-CoA (R13467, EC 2.3.1.16). Catalysed by acetyl-CoA acyltransferase: SB49_05945.
* 3,22-Dioxochol-4-en-24-oyl-CoA <=> 3-Oxopregnene-20-carboxyl-CoA. 3,22-Dioxochol-4-en-24-oyl-CoA + CoA <=> 3-Oxopregnene-20-carboxyl-CoA + Acetyl-CoA (R13471, EC 2.3.1.16). Catalysed by acetyl-CoA acyltransferase: SB49_05945.
* 3-[(3aS,4S,5R,7aS)-5-Hydroxy-7a-methyl-1-oxooctahydro-1H-inden-4-yl]-3-oxopropanoyl-CoA <=> (3aS,4S,5R,7aS)-5-Hydroxy-7a-methyl-1-oxooctahydro-1H-indene-4-carboxyl-CoA + Acetyl-CoA. 3-[(3aS,4S,5R,7aS)-5-Hydroxy-7a-methyl-1-oxooctahydro-1H-inden-4-yl]-3-oxopropanoyl-CoA + CoA <=> (3aS,4S,5R,7aS)-5-Hydroxy-7a-methyl-1-oxooctahydro-1H-indene-4-carboxyl-CoA + Acetyl-CoA (R13479, EC 2.3.1.16). Catalysed by acetyl-CoA acyltransferase: SB49_05945.
* 9-Carboxy-6-methyl-3,7-dioxononanoyl-CoA <=> 7-Carboxy-4-methyl-5-oxoheptanoyl-CoA. 9-Carboxy-6-methyl-3,7-dioxononanoyl-CoA + CoA <=> 7-Carboxy-4-methyl-5-oxoheptanoyl-CoA + Acetyl-CoA (R13483, EC 2.3.1.16). Catalysed by acetyl-CoA acyltransferase: SB49_05945.

Other genes on the map:
* SB49_08900: cupin [K26933; EC 4.2.99.25]

Modules complete in this genome:
* Pentose phosphate pathway (Pentose phosphate cycle) (M00004)
* Pentose phosphate pathway, oxidative phase, glucose-6P => ribulose-5P (M00006)
* Pentose phosphate pathway, non-oxidative phase, fructose-6P => ribose-5P (M00007)
* Phosphate acetyltransferase-acetate kinase pathway, acetyl-CoA => acetate (M00579)
* CAM (Crassulacean acid metabolism), dark (M00168)

Related pathways:
* Glycolysis / Gluconeogenesis; Citrate cycle (TCA cycle); Pentose phosphate pathway; Fructose and mannose metabolism; Ascorbate and aldarate metabolism; Purine metabolism; Glycine, serine and threonine metabolism; Lysine biosynthesis; Lysine degradation; Tyrosine metabolism; Phenylalanine metabolism; Chlorocyclohexane and chlorobenzene degradation; Benzoate degradation; Fluorobenzoate degradation; Pyruvate metabolism; Toluene degradation; Chloroalkane and chloroalkene degradation; Naphthalene degradation; Glyoxylate and dicarboxylate metabolism; Nitrotoluene degradation; Styrene degradation; Methane metabolism; Carbon fixation by Calvin cycle; Other carbon fixation pathways; Vitamin B6 metabolism; Nicotinate and nicotinamide metabolism; Pinene, camphor and geraniol degradation; Nitrogen metabolism; Sulfur metabolism
